One subsystem of 1196179.3 (emmamglass/PATHGENN), a genome-scale metabolic model of Listeria monocytogenes serotype 1/2a str. 99-6370: 10 reactions and 12 genes.
The model file names no subsystems; reactions are grouped by the subsystem or pathway that their identifiers have in BiGG, VMH, KEGG or MetaCyc, so a group may be only a fragment of its pathway.
Identifiers like lmo:lmo1365 are KEGG genes, often of other species, which seem to stand in for this genome's matching genes.

reaction | equation | compartment | EC | gene rule | PMID
1-Deoxy-D-Xylulose-5-Phosphate Synthase | Pyruvate + H+ + Glyceraldehyde3-phosphate -> CO2 + 1-deoxy-D-xylulose5-phosphate | cytosol | 2.2.1.7 | lmo:lmo1365 | -
Hydroxymethylpyrimidine Kinase (Phosphorylating) | Toxopyrimidine + ATP <-> ADP + H+ + 4-Amino-5-phosphomethyl-2-methylpyrimidine | cytosol | 2.7.1.49 | lmn:LM5578_0355 | -
Hydroxymethylpyrimidine Phosphokinase | 4-Amino-5-phosphomethyl-2-methylpyrimidine + ATP <-> ADP + 4-Amino-2-methyl-5-diphosphomethylpyrimidine | cytosol | 2.7.4.7 | lmn:LM5578_0355 | -
Tmp-Ppase | 4-Methyl-5--2-phosphoethyl-thiazole + 4-Amino-2-methyl-5-diphosphomethylpyrimidine + H+ <-> PPi + Thiamine phosphate | cytosol | 2.5.1.3 | lmn:LM5578_0356 | -
Rxnqt-4191.D | Thiamine phosphate + H2O -> Phosphate + H+ + Thiamin | cytosol | 3.1.3.-, 3.1.3.100, 3.1.3.2 | psuu:Psuf_007680 or lmn:LM5578_1471 or ach:Achl_0061 or lmo:lmo1819 or llm:llmg_1854 | -
Thiamine Pyrophosphokinase | Thiamin + ATP <-> AMP + TPP + H+ | cytosol | 2.7.6.2 | lmn:LM5578_2019 | -
Thiamin Diphosphate Phosphohydrolase | H2O + TPP <-> Phosphate + H+ + Thiamine phosphate | cytosol | 3.6.1.15 | psuu:Psuf_007680 or lmn:LM5578_1471 or ach:Achl_0061 or lmo:lmo1819 | -
ATP:thiamine phosphotransferase | ADP + Thiamine phosphate -> ATP + Thiamin | cytosol | 2.7.1.89 | mthd:A3224_15630 | -
Hydroxyethylthiazole Kinase | 4-Methyl-5--2-hydroxyethyl-thiazole + ATP <-> ADP + H+ + 4-Methyl-5--2-phosphoethyl-thiazole | cytosol | 2.7.1.50 | lmn:LM5578_0354 | -
Thiamin Hydrolase | Toxopyrimidine + 4-Methyl-5--2-hydroxyethyl-thiazole -> H2O + Thiamin | cytosol | 3.5.99.2 | lmn:LM5578_0353 | -

Subsystem: Thiamine metabolism